Sulfur cycle - Paenarthrobacter ilicis
KEGG pathway pil01320
Organism: Paenarthrobacter ilicis (Prokaryotes > Bacteria > Actinomycetota > Paenarthrobacter)
The steps and any description are KEGG's general ones. This genome's genes are matched to them by orthology.
Only part of this genome's gene assignments is listed here.
Class: Pathway map

Reactions:
Sulfate => Adenylyl sulfate. ATP + Sulfate <=> Diphosphate + Adenylyl sulfate (R00529, EC 2.7.7.4). Catalysed by sulfate adenylyltransferase subunit 2: cysD (GMCHHGAN_002830).
